Lactobacillus casei Lc-10 (Tjmoutinho/Lactobacillus): Glyoxylate and dicarboxylate metabolism
Organism: Lacticaseibacillus casei
7 reactions and 7 genes.
The model file names no subsystems; reactions are grouped by the subsystem or pathway that their identifiers have in BiGG, VMH, KEGG or MetaCyc, so a group may be only a fragment of its pathway.

1. glycine synthase (rxn00908_c), EC 1.4.4.2, 1.8.1.4, 2.1.2.10
   NAD + Glycine + Tetrahydrofolate <-> NADH + CO2 + NH3 + 5-10-Methylenetetrahydrofolate  (cytosol)
   Genes: 1051655_._5_._peg_._1752

2. 4-hydroxy-2-oxoglutarate glyoxylate-lyase (pyruvate-forming) (rxn00328_c), EC 4.1.3.16, 4.1.3.42
   4-Hydroxy-2-oxoglutarate <-> Pyruvate + Glyoxalate  (cytosol)
   Genes: (1051655_._5_._peg_._53 and 1051655_._5_._peg_._53) or 1051655_._5_._peg_._53

3. Glycolate:NADP+ oxidoreductase (rxn00324_c), EC 1.1.1.26, 1.1.1.79
   NADP + Glycolate <-> NADPH + Glyoxalate + H+  (cytosol)
   Genes: 1051655_._5_._peg_._205 and 1051655_._5_._peg_._205

4. Glycolate:NAD+ oxidoreductase (rxn00512_c), EC 1.1.1.26, 1.1.1.29, 1.1.99.14
   NAD + Glycolate <-> NADH + Glyoxalate + H+  (cytosol)
   Genes: (1051655_._5_._peg_._205 and 1051655_._5_._peg_._205) or 1051655_._5_._peg_._205

5. 2-Phosphoglycolate phosphohydrolase (rxn00980_c), EC 3.1.3.18
   H2O + 2-Phosphoglycolate -> Phosphate + Glycolate  (cytosol)
   Genes: 1051655_._5_._peg_._689

6. hydroxypyruvate carboxy-lyase (glycolaldehyde-forming) (rxn01014_c), EC 4.1.1.40
   H+ + Hydroxypyruvate <-> CO2 + Glycolaldehyde  (cytosol)
   Genes: 1051655_._5_._peg_._1170 or 1051655_._5_._peg_._1171

7. glycolaldehyde:NAD+ oxidoreductase (rxn00979_c), EC 1.2.1.21
   H2O + NAD + Glycolaldehyde -> NADH + 2 H+ + Glycolate  (cytosol)
   Genes: 1051655_._5_._peg_._2411

Genes: 1051655_._5_._peg_._205, 1051655_._5_._peg_._2411, 1051655_._5_._peg_._1752, 1051655_._5_._peg_._53, 1051655_._5_._peg_._689, 1051655_._5_._peg_._1170, 1051655_._5_._peg_._1171